D-Glutamine and D-glutamate metabolism in Lactobacillus iners DSM 13335
Subsystem of 525328.13 (emmamglass/bacterialvaginosis_interactions), a genome-scale metabolic model of Lactobacillus iners DSM 13335. It holds 3 reactions and 3 genes.
The model file names no subsystems; reactions are grouped by the subsystem or pathway that their identifiers have in BiGG, VMH, KEGG or MetaCyc, so a group may be only a fragment of its pathway.
Identifiers like lae:LBAT_0537 are KEGG genes, often of other species, which seem to stand in for this genome's matching genes.

1. UDP-N-acetylmuramate:L-alanine ligase (ADP-forming) (rxn02286_c), EC 6.3.2.8
   UDP-MurNAc + ATP + L-Alanine => UDP-N-acetylmuramoyl-L-alanine + ADP + Phosphate + H+  (cytosol)
   Genes: lae:LBAT_0537

2. UDP-N-acetylmuramoyl-L-alanine:D-glutamate ligase(ADP-forming) (rxn02008_c), EC 6.3.2.9
   D-Glutamate + UDP-N-acetylmuramoyl-L-alanine + ATP => UDP-N-acetylmuramoyl-L-alanyl-D-glutamate + ADP + Phosphate + H+  (cytosol)
   Genes: lga:LGAS_1205

3. Glutamate Racemase (rxn00193_c), EC 5.1.1.3
   L-Glutamate <=> D-Glutamate  (cytosol)
   Genes: lpw:LpgJCM5343_04260

Genes: lae:LBAT_0537, lga:LGAS_1205, lpw:LpgJCM5343_04260